Organism: Saccharomyces cerevisiae
Category: Metabolic

Summary
The biosynthesis of cardiolipin (CL) begins in the endoplasmic reticulum. Glycerone phosphate interacts with an NADPH resulting in the release of NADP and glycerol 3-phosphate. Glycerol 3-phosphate reacts with glycerol-3-phosphate O-acyltransferase resulting in the release of 1-acyl-sn-glycerol 3-phosphate (lysophosphatidic acid or LysoPA). The resulting compound reacts with an acyl-CoA via lysophosphatidate acyltransferase, resulting in the release of a phosphatidic acid (PA or 1,2-diacyl-sn-glycerol 3-phosphate). Phosphatidic acid is transported to the mitochondrial outer membrane. Once in, it gets transported into the mitochondrial inner membrane. The phosphatidic acid reacts with cytidine triphosphate through a phosphatidate cytidyltransferase resulting in the release of a CDP-diacylglycerol (CDP-DG). The resulting compound reacts with a glycerol 3-phosphate through a CDP-diacylglycerol-glycerol-3-phosphate 3-phosphatidyltransferase resulting in the release of cytidine monophosphate and phosphatidylglycerophosphate (PGP). PGP reacts with phosphatidylglycerophosphatase GEP4 resulting in the release of phosphatidylglycerol (PG). PG reacts with a CDP-DG through a cardiolipin synthase resulting in the release of CL and cytidine monophosphate. Cardiolipin remodelling begins with the removal of an acyl chain to form 1-monolysocardiolipin (1-MLCL) via the lipase Cld1p. This is followed by the enzyme Taz1p transferring an acyl chain from a phospholipid (e.g. phosphatidylcholine) to reform cardiolipin.

Reactions
1. Hydrogen Ion + Glycerone phosphate + NADPH => NADP + Glycerol 3-phosphate
2. (2E)-Hexadecenoyl-CoA + Glycerol 3-phosphate => Coenzyme A + 1-palmitoylglycerol 3-phosphate; catalysed by Glycerol-3-phosphate O-acyltransferase (GPT2, SCT1)
3. Palmityl-CoA + 1-palmitoylglycerol 3-phosphate => Coenzyme A + PA(14:0/14:0); catalysed by oleoyl-CoA: lysophosphatidate acyltransferase (LOA1, ALE1, TGL4, SLC1, TGL5)
4. Transport: PA(14:0/14:0) [Mitochondrial Outer Membrane] => PA(14:0/14:0) [Inner Membrane]; transporter: Ups1/Mdm35p heterodimer (UPS1, MDM35)
5. Transport: PA(14:0/14:0) [Endoplasmic Reticulum] => PA(14:0/14:0) [Mitochondrial Outer Membrane]; transporter: ERMES COMPLEX (MMM1, MDM12, MDM10, MDM34)
6. PA(14:0/14:0) + Cytidine triphosphate + Hydrogen Ion => CDP-DG(14:0/14:0) + Pyrophosphate; catalysed by Phosphatidate cytidylyltransferase (CDS1, TAM41); EC 2.7.7.41
7. CDP-DG(14:0/14:0) + Glycerol 3-phosphate => Cytidine monophosphate + Hydrogen Ion + PGP(14:0/14:0); catalysed by CDP-diacylglycerol--glycerol-3-phosphate 3-phosphatidyltransferase (PGS1); EC 2.7.8.5
8. Water + PGP(14:0/14:0) => PG(14:0/14:0) + Phosphate; catalysed by Phosphatidylglycerophosphatase GEP4, mitochondrial (GEP4); EC 3.1.3.27
9. PG(14:0/14:0) + CDP-DG(14:1(9Z)/18:1(9Z)) => Cytidine monophosphate + Hydrogen Ion + CL(14:0/14:0/14:1(9Z)/18:1(9Z)); catalysed by Cardiolipin synthase (CMP-forming) (CRD1); EC 2.7.8.41
10. CL(14:0/14:0/14:1(9Z)/18:1(9Z)) => CL(14:0/14:0/14:1(9Z)/18:1(9Z)) (the change is not specified)
11. CL(14:0/14:0/14:1(9Z)/18:1(9Z)) => 1-MLCL(0:0/14:0/14:1(9Z)/18:1(9Z)); catalysed by lipase Cldp1 (CENPK1137D_3078)
12. 1-MLCL(0:0/14:0/14:1(9Z)/18:1(9Z)) => 2-MLCL(14:0/14:1(9Z)/18:1(9Z)/0:0)
13. 2-MLCL(14:0/14:1(9Z)/18:1(9Z)/0:0) => 2-MLCL(14:0/14:1(9Z)/18:1(9Z)/0:0) (the change is not specified)
14. 2-MLCL(14:0/14:1(9Z)/18:1(9Z)/0:0) => CL(14:0/14:0/14:1(9Z)/18:1(9Z)); catalysed by transacylase Taz1p (CENPK1137D_1833)

Proteins
Glycerol-3-phosphate O-acyltransferase 2 (GPT2, P36148); Glycerol-3-phosphate O-acyltransferase 1 (SCT1, P32784); acyl-CoA:lyso-phospholipid acyltransferase (ALE1, Q08548); Probable 1-acyl-sn-glycerol-3-phosphate acyltransferase (SLC1, P33333); Lipase 4 (TGL4, P36165); Lysophosphatidic acid:oleoyl-CoA acyltransferase 1 (LOA1, Q06508); Lipase 5 (TGL5, Q12043); CDP-diacylglycerol--glycerol-3-phosphate 3-phosphatidyltransferase (PGS1, P25578); Phosphatidate cytidylyltransferase, mitochondrial (TAM41, P53230); Phosphatidylglycerophosphatase GEP4, mitochondrial (GEP4, P38812); Protein UPS1, mitochondrial (UPS1, Q05776); Mitochondrial distribution and morphology protein 34 (MDM34, P53083); Phosphatidate cytidylyltransferase (CDS1, P38221); Mitochondrial distribution and morphology protein 35 (MDM35, O60200); Maintenance of mitochondrial morphology protein 1 (MMM1, P41800); Mitochondrial distribution and morphology protein 10 (MDM10, P18409); Mitochondrial distribution and morphology protein 12 (MDM12, Q92328); Cardiolipin synthase (CMP-forming) (CRD1, Q07560); lipase Cldp1 (CENPK1137D_3078, N1P9W4); transacylase Taz1p (CENPK1137D_1833, N1NWI7)

Metabolites
(2E)-Hexadecenoyl-CoA; 1-MLCL(0:0/14:0/14:1(9Z)/18:1(9Z)); 1-palmitoylglycerol 3-phosphate; 2-MLCL(14:0/14:1(9Z)/18:1(9Z)/0:0); CDP-DG(14:0/14:0); CDP-DG(14:1(9Z)/18:1(9Z)); CL(14:0/14:0/14:1(9Z)/18:1(9Z)); Coenzyme A; Cytidine monophosphate; Cytidine triphosphate; Glycerol 3-phosphate; Glycerone phosphate; Hydrogen Ion; NADP; NADPH; PA(14:0/14:0); PG(14:0/14:0); PGP(14:0/14:0); Palmityl-CoA; Phosphate; Pyrophosphate; Water

Pathway: Cardiolipin Biosynthesis CL(14:0/14:0/14:1(9Z)/18:1(9Z)) (SMP0007252, PW008110)